ModelinRefCondition_pgp182_9_12_c (bgoli/cbmpy-dev): Citric Acid Cycle
Organism: an organism or community that the file does not name
7 reactions.
The model file names no subsystems; reactions are grouped by the subsystem or pathway that their identifiers have in BiGG, VMH, KEGG or MetaCyc, so a group may be only a fragment of its pathway.

- NADP+ + Isocitrate => CO2 + NADPH + 2-Oxoglutarate in the cytosol. isocitrate dehydrogenase (NADP), no gene assigned.
- 2-Oxoglutarate + H+ => CO2 + Succinic semialdehyde in the cytosol. 2 oxoglutarate decarboxylase (EC 4.1.1.71), no gene assigned.
- Succinate [cytosol] + FAD [cytosol] <=> FADH2 [extracellular space] + Fumarate [cytosol]. Succinate dehydrogenase (EC 1.3.5.1), no gene assigned.
- H2O + Fumarate <=> L-Malate in the cytosol. fumarase (EC 4.2.1.2), no gene assigned.
- NAD+ + L-Malate <=> H+ + NADH + Oxaloacetate in the cytosol. malate dehydrogenase (EC 1.1.1.299, 1.1.1.37), no gene assigned.
- H2O + Acetyl-CoA + Oxaloacetate => H+ + CoA + Citrate in the cytosol. citrate synthase (EC 2.3.3.1, 2.3.3.16, 2.3.3.3), no gene assigned.
- ATP + CoA + Succinate <=> ADP + Phosphate + Succinyl-CoA in the cytosol. succinyl-CoA synthetase (ADP-forming) (EC 6.2.1.5), no gene assigned.